# Cysteine and methionine metabolism - Chlamydia trachomatis Ia/SotonIa1
KEGG pathway ctrh00270
Organism: Chlamydia trachomatis Ia/SotonIa1 (Prokaryotes > Bacteria > Chlamydiota > Chlamydia)
Genes are placed on KEGG's reference pathway by orthology. The organism may not use every step.
Class: Metabolism > Amino acid metabolism

Reactions
* 5'-Methylthioadenosine => S-Methyl-5-thio-D-ribose 1-phosphate. 5'-Methylthioadenosine + Orthophosphate <=> Adenine + S-Methyl-5-thio-D-ribose 1-phosphate (R01402, EC 2.4.2.28). Catalysed by purine-nucleoside/S-methyl-5'-thioadenosine phosphorylase / adenosine deaminase: SOTONIA1_00058.
* L-Aspartate => 4-Phospho-L-aspartate. ATP + L-Aspartate <=> ADP + 4-Phospho-L-aspartate (R00480, EC 2.7.2.4). Catalysed by aspartate kinase: SOTONIA1_00382.
* 4-Phospho-L-aspartate => L-Aspartate 4-semialdehyde. L-Aspartate 4-semialdehyde + Orthophosphate + NADP+ <=> 4-Phospho-L-aspartate + NADPH + H+ (R02291, EC 1.2.1.11). Catalysed by aspartate-semialdehyde dehydrogenase: SOTONIA1_00383.
* 3-Sulfino-L-alanine => 3-Sulfinylpyruvate. 3-Sulfino-L-alanine + 2-Oxoglutarate <=> 3-Sulfinylpyruvate + L-Glutamate (R02619, EC 2.6.1.1). Catalysed by aspartate aminotransferase: SOTONIA1_00678.
* L-Cysteine <=> Mercaptopyruvate. L-Cysteine + 2-Oxoglutarate <=> Mercaptopyruvate + Glutamate (R00896, EC 2.6.1.1). Catalysed by aspartate aminotransferase: SOTONIA1_00678.
* L-Cysteate <=> 3-Sulfopyruvate. L-Cysteate + 2-Oxoglutarate <=> 3-Sulfopyruvate + L-Glutamate (R02433, EC 2.6.1.1). Catalysed by aspartate aminotransferase: SOTONIA1_00678.
* (2R)-3-Sulfolactate <=> 3-Sulfopyruvate. (2R)-3-Sulfolactate + NAD+ <=> 3-Sulfopyruvate + NADH + H+ (R07136, EC 1.1.1.37). Catalysed by malate dehydrogenase: SOTONIA1_00396.
